Pathway: Lysine biosynthesis - Vibrio parahaemolyticus RIMD 2210633
KEGG pathway vpa00300
Organism: Vibrio parahaemolyticus RIMD 2210633 (Prokaryotes > Bacteria > other Gammaproteobacteria > Vibrio)
Projected from a reference pathway through KEGG orthologs, so not all of it need apply to this organism.
Class: Metabolism > Amino acid metabolism

[Lysine biosynthesis, succinyl-DAP pathway, aspartate => lysine (module M00016, complete in this genome)]
1. L-Aspartate => 4-Phospho-L-aspartate. ATP + L-Aspartate <=> ADP + 4-Phospho-L-aspartate (R00480, EC 2.7.2.4). Catalysed by aspartate kinase: VP1719, VP2547, VP2715; bifunctional aspartokinase / homoserine dehydrogenase 1: VP0494; bifunctional aspartokinase / homoserine dehydrogenase 2: VP2764.
2. 4-Phospho-L-aspartate => L-Aspartate 4-semialdehyde. L-Aspartate 4-semialdehyde + Orthophosphate + NADP+ <=> 4-Phospho-L-aspartate + NADPH + H+ (R02291, EC 1.2.1.11). Catalysed by aspartate-semialdehyde dehydrogenase: VP2124, VP2192.
3. L-Aspartate 4-semialdehyde => (2S,4S)-4-Hydroxy-2,3,4,5-tetrahydrodipicolinate. L-Aspartate 4-semialdehyde + Pyruvate <=> (2S,4S)-4-Hydroxy-2,3,4,5-tetrahydrodipicolinate + H2O (R10147, EC 4.3.3.7). Catalysed by 4-hydroxy-tetrahydrodipicolinate synthase: VP2273.
4. (2S,4S)-4-Hydroxy-2,3,4,5-tetrahydrodipicolinate => 2,3,4,5-Tetrahydrodipicolinate. 2,3,4,5-Tetrahydrodipicolinate + NAD+ + H2O <=> (2S,4S)-4-Hydroxy-2,3,4,5-tetrahydrodipicolinate + NADH + H+ (R04198, EC 1.17.1.8). Catalysed by 4-hydroxy-tetrahydrodipicolinate reductase: VP0469. Alternatively: 2,3,4,5-Tetrahydrodipicolinate + NADP+ + H2O <=> (2S,4S)-4-Hydroxy-2,3,4,5-tetrahydrodipicolinate + NADPH + H+ (R04199, EC 1.17.1.8). Catalysed by 4-hydroxy-tetrahydrodipicolinate reductase: VP0469.
5. 2,3,4,5-Tetrahydrodipicolinate => N-Succinyl-2-L-amino-6-oxoheptanedioate. Succinyl-CoA + 2,3,4,5-Tetrahydrodipicolinate + H2O <=> CoA + N-Succinyl-2-L-amino-6-oxoheptanedioate (R04365, EC 2.3.1.117). Catalysed by 2,3,4,5-tetrahydropyridine-2,6-dicarboxylate N-succinyltransferase: VP2380.
6. N-Succinyl-2-L-amino-6-oxoheptanedioate <=> N-Succinyl-LL-2,6-diaminoheptanedioate. N-Succinyl-LL-2,6-diaminoheptanedioate + 2-Oxoglutarate <=> N-Succinyl-2-L-amino-6-oxoheptanedioate + L-Glutamate (R04475, EC 2.6.1.17). Catalysed by acetylornithine/N-succinyldiaminopimelate aminotransferase: VP2797.
7. N-Succinyl-LL-2,6-diaminoheptanedioate => LL-2,6-Diaminoheptanedioate. N-Succinyl-LL-2,6-diaminoheptanedioate + H2O <=> Succinate + LL-2,6-Diaminoheptanedioate (R02734, EC 3.5.1.18). Catalysed by succinyl-diaminopimelate desuccinylase: VP2269.
8. LL-2,6-Diaminoheptanedioate <=> meso-2,6-Diaminoheptanedioate (R02735, EC 5.1.1.7). Catalysed by diaminopimelate epimerase: VP2983.
9. meso-2,6-Diaminoheptanedioate => L-Lysine. meso-2,6-Diaminoheptanedioate <=> L-Lysine + CO2 (R00451, EC 4.1.1.20). Catalysed by diaminopimelate decarboxylase: VP2984, VPA1662.

[Further reactions]
  2-Oxoadipate <=> L-2-Aminoadipate. L-2-Aminoadipate + 2-Oxoglutarate <=> 2-Oxoadipate + L-Glutamate (R01939, EC 2.6.1.39). Catalysed by 2-aminoadipate transaminase: VPA0399.
  meso-2,6-Diaminoheptanedioate => UDP-N-acetylmuramoyl-L-alanyl-gamma-D-glutamyl-meso-2,6-diaminopimelate. ATP + UDP-N-acetylmuramoyl-L-alanyl-D-glutamate + meso-2,6-Diaminoheptanedioate <=> ADP + Orthophosphate + UDP-N-acetylmuramoyl-L-alanyl-gamma-D-glutamyl-meso-2,6-diaminopimelate (R02788, EC 6.3.2.13). Catalysed by UDP-N-acetylmuramoyl-L-alanyl-D-glutamate--2,6-diaminopimelate ligase: VP0455.
  UDP-N-acetylmuramoyl-L-alanyl-gamma-D-glutamyl-meso-2,6-diaminopimelate => UDP-N-acetylmuramoyl-L-alanyl-D-glutamyl-6-carboxy-L-lysyl-D-alanyl-D-alanine. ATP + UDP-N-acetylmuramoyl-L-alanyl-gamma-D-glutamyl-meso-2,6-diaminopimelate + D-Alanyl-D-alanine <=> ADP + Orthophosphate + UDP-N-acetylmuramoyl-L-alanyl-D-glutamyl-6-carboxy-L-lysyl-D-alanyl-D-alanine (R04617, EC 6.3.2.10). Catalysed by UDP-N-acetylmuramoyl-tripeptide--D-alanyl-D-alanine ligase: VP0456.
  L-Homoserine <=> L-Aspartate 4-semialdehyde. L-Homoserine + NAD+ <=> L-Aspartate 4-semialdehyde + NADH + H+ (R01773, EC 1.1.1.3). Catalysed by bifunctional aspartokinase / homoserine dehydrogenase 1: VP0494; bifunctional aspartokinase / homoserine dehydrogenase 2: VP2764.
  L-Homoserine <=> L-Aspartate 4-semialdehyde. L-Homoserine + NADP+ <=> L-Aspartate 4-semialdehyde + NADPH + H+ (R01775, EC 1.1.1.3). Catalysed by bifunctional aspartokinase / homoserine dehydrogenase 1: VP0494; bifunctional aspartokinase / homoserine dehydrogenase 2: VP2764.

[Compounds on the reference map, across all species]
Acetyl-CoA; 2-Oxoglutarate; L-Lysine; L-Aspartate; L-Homoserine; 2-Oxoadipate; L-Aspartate 4-semialdehyde; N6-(L-1,3-Dicarboxypropyl)-L-lysine; LL-2,6-Diaminoheptanedioate; meso-2,6-Diaminoheptanedioate; L-2-Aminoadipate; (R)-2-Hydroxybutane-1,2,4-tricarboxylate; 4-Phospho-L-aspartate; L-2-Amino-6-oxoheptanedioate; 2,3,4,5-Tetrahydrodipicolinate; (Z)-But-1-ene-1,2,4-tricarboxylate; L-2-Aminoadipate 6-semialdehyde; N6-Acetyl-LL-2,6-diaminoheptanedioate; N-Succinyl-LL-2,6-diaminoheptanedioate; N-Succinyl-2-L-amino-6-oxoheptanedioate; UDP-N-acetylmuramoyl-L-alanyl-gamma-D-glutamyl-meso-2,6-diaminopimelate; UDP-N-acetylmuramoyl-L-alanyl-D-glutamyl-6-carboxy-L-lysyl-D-alanyl-D-alanine; alpha-Aminoadipoyl-S-acyl enzyme; N-Acetyl-L-2-amino-6-oxopimelate; L-2-Aminoadipate adenylate; Homoisocitrate; L-Pyrrolysine; LysW-gamma-L-alpha-aminoadipate; LysW-gamma-L-alpha-aminoadipyl 6-phosphate; LysW-gamma-L-alpha-aminoadipate 6-semialdehyde; LysW-gamma-L-lysine; (2S,4S)-4-Hydroxy-2,3,4,5-tetrahydrodipicolinate; (2R,3R)-3-Methylornithine; (2R,3R)-3-Methylornithinyl-N6-lysine; (2R,3R)-3-Methylglutamyl-5-semialdehyde-N6-lysine

[Modules complete in this genome]
  Lysine biosynthesis, succinyl-DAP pathway, aspartate => lysine (M00016)

[Related pathways]
  Glycolysis / Gluconeogenesis; Citrate cycle (TCA cycle); Alanine, aspartate and glutamate metabolism; Glycine, serine and threonine metabolism; Lysine degradation; Peptidoglycan biosynthesis; Pyruvate metabolism
